A KEGG organism pathway
Organism: Bacillus sp. PGP15 (Prokaryotes > Bacteria > Bacilli > Bacillus)
The steps and any description are KEGG's general ones. This genome's genes are matched to them by orthology.
Only part of this genome's gene assignments is listed here.

## Reactions
- Glutathione => Glutathione disulfide. Hydrogen peroxide + 2 Glutathione <=> Glutathione disulfide + 2 H2O (R00274, EC 1.11.1.9). Catalysed by glutathione peroxidase: bsaA (MU858_10410).
- Cys-Gly => Glycine + L-Cysteine. Cys-Gly + H2O <=> L-Cysteine + Glycine (R00899, EC 3.4.11.1, 3.4.13.-). Catalysed by leucyl aminopeptidase: pepA (MU858_25080); dipeptidase D: pepD (MU858_12285).
- R-S-Cysteinylglycine => S-Substituted L-cysteine + Glycine. R-S-Cysteinylglycine + H2O <=> S-Substituted L-cysteine + Glycine (R04951, EC 3.4.11.1, 3.4.13.-). Catalysed by leucyl aminopeptidase: pepA; dipeptidase D: pepD.
- NADP+ => NADPH. Isocitrate + NADP+ <=> 2-Oxoglutarate + CO2 + NADPH + H+ (R00267, EC 1.1.1.42). Catalysed by isocitrate dehydrogenase: icd (MU858_23360).
- NADP+ => NADPH. 6-Phospho-D-gluconate + NADP+ <=> D-Ribulose 5-phosphate + CO2 + NADPH + H+ (R01528, EC 1.1.1.44). Catalysed by 6-phosphogluconate dehydrogenase: gnd (MU858_11275), gnd (MU858_17155).
- NADP+ => NADPH. beta-D-Glucose 6-phosphate + NADP+ <=> D-Glucono-1,5-lactone 6-phosphate + NADPH + H+ (R02736, EC 1.1.1.363, 1.1.1.49). Catalysed by glucose-6-phosphate 1-dehydrogenase: zwf (MU858_17160).

The pathway described above: Glutathione metabolism - Bacillus sp. PGP15
KEGG pathway bapp00480
Class: Metabolism > Metabolism of other amino acids
